One subsystem of Path2Models BMID000000141106, a genome-scale metabolic model of Shewanella woodyi (strain ATCC 51908 / MS32): 3 reactions and 4 genes.
The model assigns no subsystems; reactions are grouped by the KEGG pathway of their KEGG reaction, so a group may be only a fragment of its pathway. Arrows are two-way because the pipeline did not curate directions.

1. succinyl-CoA:acetoacetate CoA-transferase, EC 2.8.3.5
   acetoacetate + succinyl-CoA(5-) <=> acetoacetyl-CoA(4-) + succinate(2-)  (intracellular)
   Genes: Swoo_3228 or Swoo_3229

2. Acetyl-CoA:acetyl-CoA C-acetyltransferase, EC 2.3.1.16, 2.3.1.9
   CoA + acetoacetyl-CoA(4-) <=> 2 acetyl-CoA(4-)  (intracellular)
   Genes: Swoo_3202

3. (S)-3-hydroxy-3-methylglutaryl-CoA acetoacetate-lyase (acetyl-CoA-forming), EC 4.1.3.4
   acetoacetate + acetyl-CoA(4-) <=> (3S)-3-hydroxy-3-methylglutaryl-CoA(5-)  (intracellular)
   Genes: Swoo_3227

Genes: Swoo_3202, Swoo_3227, Swoo_3228, Swoo_3229

Subsystem: Synthesis and degradation of ketone bodies